Taurine and hypotaurine metabolism in Yarrowia lipolytica
Subsystem of v4.1.2 (Halion1/dFBA-Y.lipo), a genome-scale metabolic model of Yarrowia lipolytica. It holds 3 reactions and 3 genes.

- glutathione + L-alanine → L-cysteinylglycine + L-gamma-glutamyl-L-alanine in the cytoplasm. g-glutamyltransferase (EC 2.3.2.2, 3.4.19.13), encoded by YALI0C11363g. Reaction included due to orthology with S. cerevisiae gene, added by getModelFromHomology
- H+ + L-glutamate → CO2 + gamma-aminobutyrate in the cytoplasm. glutamate decarboxylase (EC 4.1.1.15), encoded by YALI0F08415g. PMID 11031268. KEGG R00261. Reaction included due to orthology and bidirectional BLAST with S. cerevisiae gene, added by getModelFromHomology
- H2O + L-glutamate + NAD → 2-oxoglutarate + ammonium + H+ + NADH in the cytoplasm. glutamate dehydrogenase (NAD) (EC 1.4.1.2), encoded by YALI0E09603g. PMID 14554197. Reaction included due to orthology and bidirectional BLAST with S. cerevisiae gene, added by getModelFromHomology

Genes: YALI0C11363g, YALI0F08415g, YALI0E09603g